Glycolysis / Gluconeogenesis in an organism or community that the file does not name
Subsystem of modelFixedFinal (cristalzucsd/RhodopseudomonasPalustris), a genome-scale metabolic model of an organism or community that the file does not name. It holds 29 reactions and 38 genes.
The model file names no subsystems; reactions are grouped by the subsystem or pathway that their identifiers have in BiGG, VMH, KEGG or MetaCyc, so a group may be only a fragment of its pathway.

1. Phosphoglycerate mutase, EC 5.4.2.1, 5.4.2.11, 5.4.2.12
   D-Glycerate 2-phosphate <-> 3-Phospho-D-glycerate  (unknownCompartment4)
   Genes: RPE_RS22930 or RPE_RS01715

2. Phosphoglycerate kinase, EC 2.7.2.3
   3-Phospho-D-glycerate + ATP <-> 3-Phospho-D-glyceroyl phosphate + ADP  (unknownCompartment4)
   Genes: RPE_RS23605

3. Glyceraldehyde-3-phosphate dehydrogenase (NAD(P)+) (phosphorylating), EC 1.2.1.13, 1.2.1.59
   3-Phospho-D-glyceroyl phosphate + H+ + NADPH -> Phosphate + Glyceraldehyde 3-phosphate + NADP+  (unknownCompartment4)
   Genes: RPE_RS23620

4. Fructose-bisphosphate aldolase, EC 4.1.2.13
   D-Fructose 1,6-bisphosphate <-> Dihydroxyacetone phosphate + Glyceraldehyde 3-phosphate  (unknownCompartment4)
   Genes: RPE_RS13465

5. Triose-phosphate isomerase, EC 5.3.1.1
   Dihydroxyacetone phosphate <-> Glyceraldehyde 3-phosphate  (unknownCompartment4)
   Genes: RPE_RS13005

6. Glyceraldehyde-3-phosphate dehydrogenase, EC 1.2.1.12, 1.2.1.59
   Phosphate + NAD+ + Glyceraldehyde 3-phosphate -> 3-Phospho-D-glyceroyl phosphate + NADH + H+  (unknownCompartment4)
   Genes: RPE_RS23620

7. Acylphosphatase, EC 3.6.1.7
   3-Phospho-D-glyceroyl phosphate + H2O -> Phosphate + H+ + 3-Phospho-D-glycerate  (unknownCompartment4)

8. Alcohol dehydrogenase (glycerol/NADPH utilizing)
   D-Glyceraldehyde + H2O + NADP+ <-> 2 H+ + (R)-Glycerate + NADPH  (unknownCompartment4)
   Genes: RPE_RS10455

9. Enolase, EC 4.2.1.11
   D-Glycerate 2-phosphate <-> Phosphoenolpyruvate + H2O  (unknownCompartment4)
   Genes: RPE_RS13075

10. Pyruvate kinase, EC 2.7.1.40
   Phosphoenolpyruvate + ADP + H+ -> Pyruvate + ATP  (unknownCompartment4)
   Genes: RPE_RS20540 or RPE_RS15350

11. Pyruvate dehydrogenase, EC 1.2.1, 1.2.1.51, 1.2.4.1
   CoA + Pyruvate + NAD+ -> CO2 + NADH + Acetyl-CoA  (unknownCompartment4)
   Genes: RPE_RS13110 and RPE_RS13120 and RPE_RS13130 and RPE_RS13100

12. Pyruvate-ferredoxin oxidoreductase, EC 1.2.7.1, 1.2.7.11
   CoA + Pyruvate + 2 Oxidized ferredoxin -> CO2 + H+ + Acetyl-CoA + 2 Reduced ferredoxin  (unknownCompartment4)
   Genes: RPE_RS03820

13. Alcohol dehydrogenase (ethanol, NADP), EC 1.1.1.1, 1.1.1.184, 1.1.1.2
   NADP+ + Ethanol <-> Acetaldehyde + H+ + NADPH  (unknownCompartment4)
   Genes: RPE_RS02930 or RPE_RS03040 or RPE_RS06215 or RPE_RS10125 or RPE_RS16545

14. Glucose-1-phosphatase, EC 3.1.3.10
   H2O + D-Glucose 1-phosphate -> Phosphate + D-Glucose  (unknownCompartment4)
   Genes: RPE_RS00160

15. PEPCK re, EC 4.1.1.32
   GTP + Oxaloacetate -> Phosphoenolpyruvate + GDP + CO2  (unknownCompartment4)
   Genes: RPE_RS04120

16. Glycine-cleavage complex, EC 1.8.1.4
   NAD+ + Dihydrolipolprotein -> NADH + H+ + Lipoylprotein  (unknownCompartment4)
   Genes: RPE_RS08020 and RPE_RS08025 and RPE_RS08030

17. Glucose-6-phosphate isomerase, EC 5.3.1.9
   D-Glucose 6-phosphate <-> D-Fructose 6-phosphate  (unknownCompartment4)
   Genes: RPE_RS18560

18. Phosphofructokinase, EC 2.7.1.11
   D-Fructose 6-phosphate + ATP -> D-Fructose 1,6-bisphosphate + ADP + H+  (unknownCompartment4)
   Genes: RPE_RS03850

19. Fructose-bisphosphatase, EC 3.1.3.11
   D-Fructose 1,6-bisphosphate + H2O -> Phosphate + D-Fructose 6-phosphate  (unknownCompartment4)
   Genes: RPE_RS14755

20. Hexokinase (D-glucose:ATP), EC 2.7.1.1, 2.7.1.2
   D-Glucose + ATP -> ADP + H+ + D-Glucose 6-phosphate  (unknownCompartment4)
   Genes: RPE_RS23070

21. Glucose-6-phosphate phosphatase, EC 3.1.3.58, 3.1.3.9
   H2O + D-Glucose 6-phosphate -> Phosphate + D-Glucose  (unknownCompartment4)
   Genes: RPE_RS18585 or RPE_RS01045 or RPE_RS13475 or RPE_RS20910

22. Glucokinase
   D-Glucose + ATP -> ADP + H+ + Beta D glucose 6 phosphate  (unknownCompartment4)
   Genes: RPE_RS23070

23. Glucose-1-phosphate adenylyltransferase, EC 2.7.7.27
   D-Glucose 1-phosphate + H+ + ATP -> Diphosphate + ADPglucose  (unknownCompartment4)
   Genes: RPE_RS04030

24. Glycogen synthase (ADPGlc), EC 2.4.1.21
   ADPglucose -> ADP + H+ + Glycogen C6H10O5  (unknownCompartment4)
   Genes: RPE_RS04025

25. 1,4-alpha-glucan branching enzyme (glycogen -> bglycogen), EC 2.4.1.18
   Glycogen C6H10O5 -> Branching glycogen  (unknownCompartment4)
   Genes: RPE_RS18610

26. Glycogen phosphorylase, EC 2.4.1.1
   Phosphate + Branching glycogen -> D-Glucose 1-phosphate  (unknownCompartment4)
   Genes: RPE_RS24110 or RPE_RS18610

27. Glucose-1-phosphatase, EC 3.1.3.10
   D-Glucose 1-phosphate + H2O -> Phosphate + D-Glucose  (unknownCompartment4)
   Genes: RPE_RS01045 or RPE_RS13475 or RPE_RS20910 or RPE_RS25100

28. Glycogen debranching enzyme (bglycogen -> glycogen), EC 2.4.1.18
   Branching glycogen -> Glycogen C6H10O5  (unknownCompartment4)
   Genes: RPE_RS18610

29. Glycogen phosphorylase
   Phosphate + Glycogen C6H10O5 -> D-Glucose 1-phosphate  (unknownCompartment4)
   Genes: RPE_RS24110 or RPE_RS18610

Genes: RPE_RS18560, RPE_RS23605, RPE_RS13465, RPE_RS23620, RPE_RS14755, RPE_RS22930, RPE_RS01715, RPE_RS10455, RPE_RS13075, RPE_RS23070, RPE_RS13110, RPE_RS13120, RPE_RS13130, RPE_RS13100, RPE_RS13005, RPE_RS04030, RPE_RS20540, RPE_RS15350, RPE_RS02930, RPE_RS03040, RPE_RS06215, RPE_RS10125, RPE_RS16545, RPE_RS18610, RPE_RS24110, RPE_RS04025, RPE_RS03820, RPE_RS01045, RPE_RS13475, RPE_RS20910, RPE_RS25100, RPE_RS00160, RPE_RS18585, RPE_RS03850, RPE_RS04120, RPE_RS08020, RPE_RS08025, RPE_RS08030